Methionine Metabolism in Escherichia coli str. K-12 substr. MG1655
Subsystem of Orth2011_E.coli_MetabolicNetwork (findCP/findCPcli), a genome-scale metabolic model of Escherichia coli str. K-12 substr. MG1655. It holds 15 reactions and 6 genes.

1. homoserine O-succinyltransferase, EC 2.3.1.46
   L-Homoserine + Succinyl-CoA -> CoA + O-Succinyl-L-homoserine  (cytoplasm)
   Genes: metA [b4013]

2. O-succinylhomoserine lyase (L-cysteine), EC 2.5.1.48
   L-Cysteine + O-Succinyl-L-homoserine -> L-Cystathionine + H+ + Succinate  (cytoplasm)
   Genes: metB [b3939]

3. cystathionine b-lyase, EC 4.4.1.8
   L-Cystathionine + H2O -> L-Homocysteine + Ammonium + Pyruvate  (cytoplasm)

4. homocysteine S-methyltransferase, EC 2.1.1, 2.1.1.10
   S-Adenosyl-L-methionine + L-Homocysteine -> S-Adenosyl-L-homocysteine + H+ + L-Methionine  (cytoplasm)
   Genes: mmuM [b0261] Closed in the default model.

5. S-adenosylhomocysteine nucleosidase, EC 3.2.2.9
   S-Adenosyl-L-homocysteine + H2O -> Adenine + S-Ribosyl-L-homocysteine  (cytoplasm)
   Genes: mtn [b0159]

6. S-ribosylhomocysteine cleavage enzyme, EC 4.4.1.21
   S-Ribosyl-L-homocysteine -> 4,5-dihydroxy-2,3-pentanedione + L-Homocysteine  (cytoplasm)
   Genes: luxS [b2687]

7. 4,5-dihydroxy-2,3-pentanedione cyclization (spontaneous)
   4,5-dihydroxy-2,3-pentanedione -> (2R,4S)-2-methyl-2,4-dihydroxydihydrofuran-3-one  (cytoplasm)
   Genes: none (spontaneous)

8. (2R,4S)-2-methyl-2,3,3,4-tetrahydroxytetrahydrofuran synthesis (spontaneous)
   H2O + (2R,4S)-2-methyl-2,4-dihydroxydihydrofuran-3-one -> (2R,4S)-2-methyl-2,3,3,4-tetrahydroxytetrahydrofuran  (cytoplasm)
   Genes: none (spontaneous)

9. Homocysteine Methyltransferase, EC 2.1.1.10
   L-Homocysteine + S-Methyl-L-methionine -> H+ + 2 L-Methionine  (cytoplasm)
   Genes: mmuM [b0261]

10. methionine adenosyltransferase, EC 2.5.1.6
   ATP + H2O + L-Methionine -> S-Adenosyl-L-methionine + Phosphate + Diphosphate  (cytoplasm)
   Genes: metK [b2942]

11. methionine oxidation (spontaneous)
   Hydrogen peroxide + L-Methionine -> H2O + L-Methionine Sulfoxide  (cytoplasm)
   Genes: spontaneous Closed in the default model.

12. L-methionine-S-oxide reductase, EC 1.8.4.13, 1.8.4.14
   L-Methionine Sulfoxide + Reduced thioredoxin -> H2O + L-Methionine + Oxidized thioredoxin  (cytoplasm) Closed in the default model.

13. methionine oxidation 2 (spontaneous)
   Hydrogen peroxide + L-Methionine -> H2O + L-methionine-R-sulfoxide  (cytoplasm)
   Genes: spontaneous Closed in the default model.

14. L-methionine-R-sulfoxide reductase, EC 1.8.4.14
   L-methionine-R-sulfoxide + Reduced thioredoxin -> H2O + L-Methionine + Oxidized thioredoxin  (cytoplasm) Closed in the default model.

15. methionine synthase, EC 2.1.1.13
   5-Methyltetrahydrofolate + L-Homocysteine -> H+ + L-Methionine + 5,6,7,8-Tetrahydrofolate  (cytoplasm)